A KEGG organism pathway
Organism: Yersinia enterocolitica subsp. palearctica 105.5R(r) (serotype:O:9) (Prokaryotes > Bacteria > Enterobacteria > Yersinia)
Derived from the reference map by orthology, which does not show that the pathway is active here.

## Reaction sequence 1 (genes listed for only part of it)
1. Pyruvate => (R)-2-Methylmalate. Reaction R07399. No gene is listed for this step.
2. (R)-2-Methylmalate <=> 2-Methylmaleate. (R)-2-Methylmalate <=> 2-Methylmaleate + H2O (R03896, EC 4.2.1.35). Catalysed by 3-isopropylmalate/(R)-2-methylmalate dehydratase large subunit: YE105_C0772; 3-isopropylmalate/(R)-2-methylmalate dehydratase small subunit: YE105_C0771.
3. 2-Methylmaleate <=> D-erythro-3-Methylmalate. 2-Methylmaleate + H2O <=> D-erythro-3-Methylmalate (R03898, EC 4.2.1.35). Catalysed by 3-isopropylmalate/(R)-2-methylmalate dehydratase large subunit: YE105_C0772; 3-isopropylmalate/(R)-2-methylmalate dehydratase small subunit: YE105_C0771.
4. D-erythro-3-Methylmalate <=> 2-Oxobutanoate. 2-Oxobutanoate + CO2 + NADH + H+ <=> D-erythro-3-Methylmalate + NAD+ (R00994, EC 1.1.1.85). Catalysed by 3-isopropylmalate dehydrogenase: YE105_C0773.

## Further reactions
Pyruvate => (S)-2-Acetolactate. (S)-2-Acetolactate + CO2 <=> 2 Pyruvate (R00226, EC 2.2.1.6). Catalysed by acetolactate synthase I/II/III large subunit: YE105_C2120, YE105_C3736, YE105_C0777, YE105_C0146; acetolactate synthase I/III small subunit: YE105_C2119, YE105_C0778; acetolactate synthase II small subunit: YE105_C0147.
(S)-2-Acetolactate => (R)-Acetoin. (S)-2-Acetolactate <=> (R)-Acetoin + CO2 (R02948, EC 4.1.1.5). Catalysed by acetolactate decarboxylase: YE105_C3735.
L-threo-3-Methylaspartate <=> L-Glutamate (R00262, EC 5.4.99.1). Catalysed by methylaspartate mutase sigma subunit: YE105_C3760; methylaspartate mutase epsilon subunit: YE105_C3762.
Itaconate <=> Itaconyl-CoA. ATP + Itaconate + CoA <=> ADP + Orthophosphate + Itaconyl-CoA (R02404, EC 6.2.1.5). Catalysed by succinyl-CoA synthetase alpha subunit: YE105_C1299; succinyl-CoA synthetase beta subunit: YE105_C1298.
L-threo-3-Methylaspartate => Mesaconate. L-threo-3-Methylaspartate <=> Mesaconate + Ammonia (R03696, EC 4.3.1.2). Catalysed by methylaspartate ammonia-lyase: YE105_C3763.

The pathway described above: C5-Branched dibasic acid metabolism - Yersinia enterocolitica subsp. palearctica 105.5R(r) (serotype:O:9)
KEGG pathway yep00660
Class: Metabolism > Carbohydrate metabolism
